214675.23.man (O2U/Lepto-Gluc-Metab): Lipopolysaccharide biosynthesis
Organism: an organism or community that the file does not name
16 reactions and 22 genes.
The model file names no subsystems; reactions are grouped by the subsystem or pathway that their identifiers have in BiGG, VMH, KEGG or MetaCyc, so a group may be only a fragment of its pathway.
Gene identifiers with a prefix, such as ant:Arnit_0892, appear to be sequence matches in KEGG and can belong to other species.

- UDP-2,3-bis(3-hydroxytetradecanoyl)glucosamine + H2O => Lipid X + 2 H+ + UMP in the cytosol. Udp-2,3-Diacylglucosamine Pyrophosphatase (EC 3.6.1.54), encoded by ant:Arnit_0892.
- UDP-2,3-bis(3-hydroxytetradecanoyl)glucosamine + Lipid X <=> Lipid A disaccharide + UDP in the cytosol. Udp-2,3-Bis(3-Hydroxytetradecanoyl)Glucosamine:2,3-Bis-(3-Hydroxytetradecanoyl)-Alpha-D-Glucosaminyl-1-Phosphate 2,3-Bis(3-Hydroxytetradecanoyl)-Glucosaminyltransferase (EC 2.4.1.182), encoded by hmc:HYPMC_2860 or lic:LIC_12579.
- Lipid A disaccharide + ATP <=> Lipid IV(A) + ADP + H+ in the cytosol. Lipid-A 4'-Kinase (EC 2.7.1.130), encoded by lil:LA_3695 or paeu:BN889_03330.
- CMP-KDO + Lipid IV(A) <=> KDO-lipid IV(A) + CMP + H+ in the cytosol. Cmp-3-Deoxy-D-Manno-Oct-2-Ulosonate:Lipid Iva 3-Deoxy-D-Manno-Oct-2-Ulosonate Transferase (EC 2.4.99.12), encoded by abg:Asbog_01676 or lil:LA_1477 or hhl:Halha_2401.
- CMP-KDO + KDO-lipid IV(A) <=> kdo2-lipid iva + CMP + H+ in the cytosol. Cmp-3-Deoxy-D-Manno-Oct-2-Ulosonate:(Kdo)-Lipid Iva 3-Deoxy-D-Manno-Oct-2-Ulosonate Transferase (EC 2.4.99.13), encoded by abg:Asbog_01676 or lil:LA_1477 or hhl:Halha_2401.
- kdo2-lipid iva + Dodecanoyl-ACP <=> Lauroyl-KDO2-lipid IV(A) + ACP in the cytosol. LAUROYLACYLTRAN-RXN (EC 2.3.1.-, 2.3.1.241), encoded by lic:LIC_13222.
- ACP + UDP-2,3-bis(3-hydroxytetradecanoyl)glucosamine <=> UDP-3-O-(beta-hydroxymyristoyl)-D-glucosamine + HMA in the cytosol. (3R)-3-Hydroxymyristoyl-[Acyl-Carrier Protein]:Udp-3-O-[(3R)-3-Hydroxymyristoyl]-Alpha-D-Glucosamine N-Acetyltransferase (EC 2.3.1.191), encoded by lil:LA_0512 or lic:LIC_13469.
- UDP-3-O-(beta-hydroxymyristoyl)-N-acetylglucosamine + H2O <=> Acetate + UDP-3-O-(beta-hydroxymyristoyl)-D-glucosamine in the cytosol. LpxC deacetylase (EC 3.5.1.108), encoded by lic:LIC_11633.
- UDP-N-acetylglucosamine + H+ + HMA <=> UDP-3-O-(beta-hydroxymyristoyl)-N-acetylglucosamine + ACP in the cytosol. (R)-3-Hydroxytetradecanoly-[Acyl-Carrier-Protein]:Udp-N-Acetyl-Glucosamine 3-O-(3-Hydroxytetradecanoyl)Transferase (EC 2.3.1.129), encoded by lil:LA_3949.
- Sedoheptulose7-phosphate <=> D-Glycero-D-manno-heptose7-phosphate in the cytosol. sedoheptulose 7-phosphate isomerase (EC 5.3.1.28), encoded by lil:LA_2092 or lil:LA_1579.
- ATP + D-Glycero-D-manno-heptose7-phosphate <=> D-Glycero-D-manno-heptose1-7-bisphosphate + ADP + H+ in the cytosol. D-glycero-D-manno-heptose 7-phosphate kinase (EC 2.7.1.167), encoded by synk:KR100_01405 or lie:LIF_A1973.
- Sedoheptulose7-phosphate <=> (5R)-5-[(1R)-1-hydroxy-2-(phosphonatooxy)ethyl]-alpha-D-lyxopyranose in the cytosol. D-glycero-alpha-D-manno-heptose 7-phosphate aldose-ketose-isomerase (EC 5.3.1.28), encoded by lil:LA_2092 or lil:LA_1579.
- D-Glycero-D-manno-heptose1-phosphate + ATP => ADP-D-glycero-D-manno-heptose + PPi in the cytosol. D-glycero-D-manno-hepose 1-phosphate adenyltransferase (EC 2.7.7.70), encoded by synk:KR100_01405 or lie:LIF_A1973.
- ADP-D-glycero-D-manno-heptose <=> ADP-L-glycero-D-manno-heptose in the cytosol. ADP-D-glycero-D-manno-heptose 6-epimerase (EC 5.1.3.20), encoded by lil:LA_2326.
- H2O + Phosphoenolpyruvate + D-Arabinose5-phosphate => 3-Deoxy-D-manno-octulosonate8-phosphate + Phosphate in the cytosol. 2-Dehydro-3-deoxy-D-octonate-8-phosphate (EC 2.5.1.55, 4.1.2.16), encoded by lil:LA_2408.
- KDO + CTP => CMP-KDO + PPi + H+ in the cytosol. CTP:3-deoxy-D-manno-octulosonate cytidylyltransferase (EC 2.7.7.38), encoded by lyj:FKV23_08795 or lil:LA_3573 or lic:LIC_12157.